HOP92 (SysBioChalmers/EnzymeConstrained_humanModels): Vitamin B6 metabolism
Organism: Homo sapiens
11 reactions and 8 genes.

1. HMR_4064, EC 3.1.3.74
   H2O + pyridoxal-phosphate → Pi + pyridoxal  (cytosol)
   Genes: SH3BP1 or ENSG00000100101 or PHOSPHO2 or ENSG00000213160 or PDXP
   Evidence: PMID 1322411, 14522954

2. HMR_4065, EC 2.7.1.35
   ATP + pyridoxal → ADP + H+ + pyridoxal-phosphate  (cytosol)
   Genes: PDXK
   Evidence: PMID 6088736

3. HMR_4071, EC 1.1.3.12, 1.4.3.5
   H2O2 + pyridoxal ⇌ O2 + pyridoxine  (cytosol)
   Genes: PNPO
   Evidence: PMID 6088736, 9601034

4. HMR_4066, EC 2.7.1.35
   ATP + pyridoxine → ADP + H+ + pyridoxine-phosphate  (cytosol)
   Genes: PDXK
   Evidence: PMID 6088736

5. HMR_4067, EC 1.4.3.5
   O2 + pyridoxine-phosphate → H2O2 + pyridoxal-phosphate  (cytosol)
   Genes: PNPO
   Evidence: PMID 6088736, 9601034

6. HMR_8725, EC 3.1.3.74
   H2O + pyridoxine-phosphate → Pi + pyridoxine  (cytosol)
   Genes: PHOSPHO2 or PDXP

7. HMR_8102, EC 1.2.3.1
   H2O + O2 + pyridoxal → 4-pyridoxate + H2O2  (cytosol)
   Genes: AOX1

8. HMR_4068, EC 2.7.1.35
   ATP + pyridoxamine → ADP + H+ + pyridoxamine-phosphate  (cytosol)
   Genes: PDXK
   Evidence: PMID 6088736

9. HMR_4069, EC 1.4.3.5
   H2O + O2 + pyridoxamine-phosphate → H+ + H2O2 + NH3 + pyridoxal-phosphate  (cytosol)
   Genes: PNPO
   Evidence: PMID 6088736, 9601034

10. HMR_8724, EC 3.1.3.74
   H2O + pyridoxamine-phosphate → Pi + pyridoxamine  (cytosol)
   Genes: PHOSPHO2 or PDXP

11. HMR_4070, EC 1.4.3.5
   H2O + O2 + pyridoxamine → H+ + H2O2 + NH3 + pyridoxal  (cytosol)
   Genes: PNPO
   Evidence: PMID 6088736, 9601034

Genes: SH3BP1, ENSG00000100101, PHOSPHO2, ENSG00000213160, PDXP, PDXK, PNPO, AOX1